# Cardiolipin Biosynthesis CL(i-12:0/i-20:0/i-21:0/i-19:0) (SMP0053930, PW054838)

Organism: Homo sapiens
Category: Disease

## Summary
Cardiolipin (CL) is an important component of the inner mitochondrial membrane where it constitutes about 20% of the total lipid composition. It is essential for the optimal function of numerous enzymes that are involved in mitochondrial energy metabolism. (Wikipedia) Cardiolipin biosynthesis occurs mainly in the mitochondria, but there also exists an alternative synthesis route for CDP-diacylglycerol that takes place in the endoplasmic reticulum. This second route may supplement this pathway. All membrane-localized enzymes are coloured dark green in the image. First, dihydroxyacetone phosphate (or glycerone phosphate) from glycolysis is used by the cytosolic enzyme glycerol-3-phosphate dehydrogenase [NAD(+)] to synthesize sn-glycerol 3-phosphate. Second, the mitochondrial outer membrane enzyme glycerol-3-phosphate acyltransferase esterifies an acyl-group to the sn-1 position of sn-glycerol 3-phosphate to form 1-acyl-sn-glycerol 3-phosphate (lysophosphatidic acid or LPA). Third, the enzyme 1-acyl-sn-glycerol-3-phosphate acyltransferase converts LPA into phosphatidic acid (PA or 1,2-diacyl-sn-glycerol 3-phosphate) by esterifying an acyl-group to the sn-2 position of the glycerol backbone. PA is then transferred to the inner mitochondrial membrane to continue cardiolipin synthesis. Fourth, magnesium-dependent phosphatidate cytidylyltransferase catalyzes the conversion of PA into CDP-diacylglycerol. Fifth, CDP-diacylglycerol--glycerol-3-phosphate 3-phosphatidyltransferase synthesizes phosphatidylglycerophosphate (PGP). Sixth, phosphatidylglycerophosphatase and protein-tyrosine phosphatase dephosphorylates PGP to form phosphatidylglycerol (PG). Last, cardiolipin synthase catalyzes the synthesis of cardiolipin by transferring a phosphatidyl group from a second CDP-diacylglycerol to PG. It requires a divalent metal cation cofactor. Newly synthesized cardiolipins undergo remodeling, a process carried out by the enzyme tafazzin. A mutated tafazzin gene disrupts this post-synthetic remodeling and causes Barth syndrome (BTHS), an X-linked human disease (PMID: 16973164). BTHS patients seem to lack acyl specificity and consequently, many potential cardiolipin species can exist (PMID: 16226238).

## Reactions
1. NADH + Dihydroxyacetone phosphate + Hydrogen Ion => NAD + Glycerol 3-phosphate; catalysed by Glycerol-3-phosphate dehydrogenase [NAD(+)], cytoplasmic (GPD1)
2. Isododecanoyl-CoA + Glycerol 3-phosphate => Coenzyme A + LPA(i-12:0/0:0); catalysed by Glycerol-3-phosphate acyltransferase 1, mitochondrial (GPAM)
3. LPA(i-12:0/0:0) + Isoeicosanoyl-CoA => Coenzyme A + PA(i-12:0/i-20:0); catalysed by 1-acyl-sn-glycerol-3-phosphate acyltransferase epsilon (AGPAT5)
4. Cytidine triphosphate + PA(i-12:0/i-20:0) => CDP-DG(i-12:0/i-20:0) + Pyrophosphate; catalysed by Phosphatidate cytidylyltransferase 2 (CDS2); EC 2.7.7.41
5. CDP-DG(i-12:0/i-20:0) + Glycerol 3-phosphate => Cytidine monophosphate + PGP(i-12:0/i-20:0); catalysed by CDP-diacylglycerol--glycerol-3-phosphate 3-phosphatidyltransferase, mitochondrial (PGS1); EC 2.7.8.5
6. Water + PGP(i-12:0/i-20:0) => Phosphate + PG(i-12:0/i-20:0); catalysed by Phosphatidylglycerophosphatase and protein-tyrosine phosphatase 1 (PTPMT1)
7. CDP-DG(i-21:0/i-19:0) + PG(i-12:0/i-20:0) => Cytidine monophosphate + CL(i-12:0/i-20:0/i-21:0/i-19:0); catalysed by Cardiolipin synthase (CRLS1)

## Linked pathways
Glycolysis via Dihydroxyacetone phosphate

## Proteins
Phosphatidate cytidylyltransferase 2 (CDS2, O95674); Cardiolipin synthase (CRLS1, Q9UJA2); CDP-diacylglycerol--glycerol-3-phosphate 3-phosphatidyltransferase, mitochondrial (PGS1, Q32NB8); Glycerol-3-phosphate acyltransferase 1, mitochondrial (GPAM, Q9HCL2); Glycerol-3-phosphate dehydrogenase [NAD(+)], cytoplasmic (GPD1, P21695); Phosphatidylglycerophosphatase and protein-tyrosine phosphatase 1 (PTPMT1, Q8WUK0); 1-acyl-sn-glycerol-3-phosphate acyltransferase epsilon (AGPAT5, Q9NUQ2)

## Metabolites
CDP-DG(i-12:0/i-20:0); CDP-DG(i-21:0/i-19:0); CL(i-12:0/i-20:0/i-21:0/i-19:0); Coenzyme A; Cytidine monophosphate; Cytidine triphosphate; Dihydroxyacetone phosphate; Glycerol 3-phosphate; Hydrogen Ion; Isododecanoyl-CoA; Isoeicosanoyl-CoA; LPA(i-12:0/0:0); NAD; NADH; PA(i-12:0/i-20:0); PG(i-12:0/i-20:0); PGP(i-12:0/i-20:0); Phosphate; Pyrophosphate; Water

## References
PMID 16678169, PMID 21173190, PMID 22409430, PMID 18238778, PMID 16460752, PMID 24549054, PMID 7772607, PMID 14702039, PMID 17974005